Selenoamino acid metabolism in Acinetobacter baumannii strain 980514.3
Subsystem of iCN718 strain model 980514.3, a genome-scale metabolic model of Acinetobacter baumannii strain 980514.3. It holds 7 reactions and 8 genes.

- H2O + Selenocystathionine => H+ + Ammonium + Pyruvate + Selenohomocysteine in the cytosol. Selenocystathionine L-homocysteine-lyase (deaminating), cytosol (EC 4.4.1.8), encoded by ABAYE0405.
- H2O + Se-Adenosylselenohomocysteine <=> Adenosine + H+ + Selenohomocysteine in the cytosol. Se-Adenosylselenohomocysteine hydrolase (EC 3.3.1.1), encoded by ABAYE1142.
- H2O + Se-Adenosylselenohomocysteine => Adenosine + Selenohomocysteine in the cytosol. Se-Adenosylselenohomocysteine hydrolase (EC 3.3.1.1), no gene assigned.
- ATP C10H12N5O13P3 + H2O + Selenomethionine => Phosphate + Diphosphate + Se-Adenosylselenomethionine in the cytosol. Selenomethionine adenosyltransferase (EC 2.5.1.6), encoded by ABAYE2118.
- ATP C10H12N5O13P3 + H+ + Selenate <=> Adenylylselenate + Diphosphate in the cytosol. Selenate adenylyltransferase (EC 2.7.7.4), encoded by ABAYE2790 and ABAYE2791.
- O-Acetyl-L-serine + Selenide => Acetate + 2 H+ + Selenocysteine in the cytosol. O3-Acetyl-L-serine acetate-lyase (adding hydrogen sulfide), cytosol (EC 2.5.1.47), encoded by ABAYE3184 or ABAYE3696.
- NADPH + Selenocysteine <=> L-Alanine + NADP+ + Selenide in the cytosol. Selenocysteine lyase (nadph), encoded by ABAYE2250.